One subsystem of MegaModel for ASV10593 from 2 GCFs (ModelSEED/ProjectNotebooks), a genome-scale metabolic model of an organism or community that the file does not name: 21 reactions and 29 genes.
The model file names no subsystems; reactions are grouped by the subsystem or pathway that their identifiers have in BiGG, VMH, KEGG or MetaCyc, so a group may be only a fragment of its pathway.

1. 1-Pyrroline-4-hydroxy-2-carboxylate aminohydrolase (decyclizing), EC 3.5.4.22
   1-Pyrroline-4-hydroxy-2-carboxylate + H2O + H+ <-> 2,5-Dioxopentanoate + Ammonium  (cytosol)
   Genes: Y15_RS0101870
   MetaNetX MNXR93752

2. Aminobutyraldehyde Dehydrogenase, EC 1.2.1.-, 1.2.1.19, 1.2.1.3
   4-Aminobutanal + H2O + NAD+ -> 4-Aminobutanoate + 2 H+ + NADH  (cytosol)
   Genes: Y15_RS0102665 or WP_016896742.1 or Y15_RS0102130
   Rhea 19108; KEGG R02549; MetaNetX MNXR95191

3. acetylornithine transaminase, EC 2.6.1.11
   N(2)-acetyl-L-ornithine + 2-Oxoglutarate <-> 2-acetamido-5-oxopentanoate + L-glutamate  (cytosol)
   Genes: 1175629.3.1191_7.peg
   MetaNetX MNXR30610

4. N-acetyl-g-glutamyl-phosphate reductase, EC 1.2.1.38
   2-acetamido-5-oxopentanoate + NADP+ + phosphate <-> N-acetyl-L-gamma-glutamyl phosphate(3-) + H+ + NADPH  (cytosol)
   Genes: 1175629.3.1193_5.peg
   MetaNetX MNXR571

5. N-acetylglutamate synthase, EC 2.3.1.1
   Acetyl-CoA + L-glutamate -> N-acetyl-L-glutamate(2-) + CoA + H+  (cytosol)
   Genes: 1175629.3.1190_19_1.peg or 1175629.3.1190_19_1.peg
   MetaNetX MNXR30582

6. acetylglutamate kinase, EC 2.7.2.8
   N-acetyl-L-glutamate(2-) + ATP -> N-acetyl-L-gamma-glutamyl phosphate(3-) + ADP  (cytosol)
   Genes: 1175629.3.1190_19_1.peg
   MetaNetX MNXR382

7. glutamate 5-kinase, EC 2.7.2.11
   ATP + L-glutamate -> ADP + L-Glutamate 5-phosphate  (cytosol)
   Genes: 1175629.3.100.peg
   MetaNetX MNXR32778

8. Glutamate-5-semialdehyde dehydrogenase, reversible, EC 1.2.1.41
   L-Glutamate 5-phosphate + H+ + NADPH <-> L-Glutamate 5-semialdehyde + NADP+ + phosphate  (cytosol)
   Genes: 1175629.3.99.peg
   MetaNetX MNXR2454

9. L-Glutamate 5-Semialdehyde Dehydratase (Spontaneous)
   L-Glutamate 5-semialdehyde -> 1-Pyrroline-5-carboxylate + H2O + H+  (cytosol)
   Rhea 28237; KEGG R03314; MetaNetX MNXR99897

10. L-ProlineNADP+ 5-oxidoreductase, EC 1.5.1.2
   NADP+ + L-proline <-> 1-Pyrroline-5-carboxylate + 2 H+ + NADPH  (cytosol)
   Genes: WP_016896597.1 or Y15_RS0101400
   MetaNetX MNXR7299

11. Carbamoyl-Phosphate Synthase (Glutamine-Hydrolysing), EC 6.3.5.5
   2 ATP + L-glutamine + H2O + Bicarbonate -> 2 ADP + Carbamoyl phosphate + L-glutamate + 2 H+ + phosphate  (cytosol)
   Genes: 1175629.3.1194_1.peg
   Rhea 18636; KEGG R00575; MetaNetX MNXR96485

12. N-acetylornithine carbamoyltransferase, EC 2.1.3.9
   N(2)-acetyl-L-ornithine + Carbamoyl phosphate -> N-Acetyl-L-citrulline + phosphate  (cytosol)
   Genes: WP_016897272.1 or Y15_RS0104910
   MetaNetX MNXR8742

13. ornithine carbamoyltransferase, EC 2.1.3.3
   Carbamoyl phosphate + Ornithine <-> L-citrulline + H+ + phosphate  (cytosol)
   Genes: 1175629.3.1192_21.peg
   MetaNetX MNXR51003

14. Argininosuccinate Synthase, EC 6.3.4.5
   L-citrulline + L-aspartate + ATP -> AMP + N(omega)-(L-Arginino)succinate + H+ + Diphosphate  (cytosol)
   Genes: 1175629.3.1689_23.peg
   Rhea 10935; KEGG R01954; MetaNetX MNXR95949

15. Argininosuccinate Lyase, EC 4.3.2.1
   N(omega)-(L-Arginino)succinate <-> L-arginine + Fumarate  (cytosol)
   Genes: 1175629.3.113_25.peg or 1175629.3.1691_26.peg
   Rhea 24023; KEGG R01086; MetaNetX MNXR95948

16. L-Erythro-4-Hydroxyglutamate:2-Oxoglutarate Aminotransferase, EC 2.6.1.1
   erythro-4-hydroxy-L-glutamate(1-) + 2-Oxoglutarate -> 4-hydroxy-2-oxoglutarate(2-) + L-glutamate  (cytosol)
   Genes: Y15_RS0107775 or Y15_RS0104980 or Y15_RS0100205 or WP_016897581.1 or Y15_RS0108165 or Y15_RS0106715 or WP_016897854.1
   MetaNetX MNXR33771

17. Gamma-glutamyl-gamma aminobutyric acid dehydrogenase, NAD, EC 1.2.1.-
   gamma-glutamyl-gamma-butyraldehyde + H2O + NAD+ <-> gamma-glutamyl-gamma aminobutyric acid + 2 H+ + NADH  (cytosol)
   Genes: Y15_RS0102130 or WP_016896742.1
   MetaNetX MNXR85589

18. methylthioadenosine nucleosidase, EC 3.2.2.16
   5-Methylthioadenosine + H2O -> 5-Methylthio-D-ribose + Adenine  (cytosol)
   Genes: Y15_RS0107040 and Y15_RS0107040
   MetaNetX MNXR3638

19. ornithine cyclodeaminase, EC 4.3.1.12
   Ornithine -> Ammonium + L-proline  (cytosol)
   Genes: 1175629.3.302.peg
   MetaNetX MNXR83536

20. L-ProlineNAD+ 5-Oxidoreductase, EC 1.5.1.2, 1.5.99.8
   NAD+ + L-proline -> 1-Pyrroline-5-carboxylate + 2 H+ + NADH  (cytosol)
   Genes: Y15_RS0101400 or WP_016896597.1
   Rhea 14108; KEGG R01248; MetaNetX MNXR102303

21. Ornithine Decarboxylase, EC 4.1.1.17
   H+ + Ornithine -> Putrescine + CO2  (cytosol)
   Genes: Y15_RS0100520 or WP_016896440.1
   Rhea 22967; KEGG R00670; MetaNetX MNXR102209

Subsystem: Arginine and proline metabolism